One subsystem of Nostoc-punctiforme (paromita98/RECONSTRUCTION-OF-GENOME-SCALE-METABOLIC-MODEL), a genome-scale metabolic model of Nostoc punctiforme: 19 reactions and 11 genes.

1. (S)-malate:NAD+ oxidoreductase, EC 1.1.1.37
   NAD + L-Malate ⇌ H+ + NADH + Oxaloacetate  (cytosol)
   Genes: NC_010628_1_4950646_4949783
   KEGG R00342; MetaNetX MNXR101439

2. 2-phospho-D-glycerate hydro-lyase (phosphoenolpyruvate-forming), EC 4.2.1.11
   2-Phospho-D-glycerate ⇌ H2O + Phosphoenolpyruvate  (cytosol)
   Genes: NC_010628_1_4408911_4407643
   KEGG R00658; MetaNetX MNXR97932

3. D-Fructose-1,6-bisphosphate 1-phosphohydrolase, EC 3.1.3.11
   H2O + D-fructose-1,6-bisphosphate → Phosphate + D-fructose-6-phosphate  (cytosol)
   Genes: NC_010628_1_4932940_4933974 or NC_010628_1_5055566_5056576
   KEGG R00762; MetaNetX MNXR106670

4. D-glucose-6-phosphate aldose-ketose-isomerase, EC 5.3.1.9
   D-glucose-6-phosphate ⇌ D-fructose-6-phosphate  (cytosol)
   Genes: NC_010628_1_4940007_4941527
   KEGG R00771; MetaNetX MNXR106678

5. beta-D-Glucose 6-phosphate ketol-isomerase, EC 5.3.1.9
   beta-D-Glucose 6-phosphate ⇌ D-fructose-6-phosphate  (cytosol)
   Genes: NC_010628_1_4940007_4941527

6. D-fructose-1,6-bisphosphate D-glyceraldehyde-3-phosphate-lyase (glycerone-phosphate-forming), EC 4.1.2.13, 4.1.2.7
   D-fructose-1,6-bisphosphate ⇌ Glycerone-phosphate + Glyceraldehyde3-phosphate  (cytosol)
   Genes: NC_010628_1_244883_243828
   KEGG R01068; MetaNetX MNXR99459

7. D-glyceraldehyde-3-phosphate aldose-ketose-isomerase, EC 5.3.1.1
   Glyceraldehyde3-phosphate ⇌ Glycerone-phosphate  (cytosol)
   Genes: NC_010628_1_5411038_5410319
   KEGG R01015; MetaNetX MNXR104918

8. Sedoheptulose 1,7-bisphosphate D-glyceraldehyde-3-phosphate-lyase, EC 4.1.2.13, 4.1.2.7
   Sedoheptulose 1,7-bisphosphate ⇌ Glycerone-phosphate + D-Erythrose4-phosphate  (cytosol)
   Genes: NC_010628_1_244883_243828
   KEGG R01829; MetaNetX MNXR99461

9. D-Fructose 1-phosphate D-glyceraldehyde-3-phosphate-lyase, EC 4.1.2.13, 4.1.2.7
   D-fructose-1-phosphate ⇌ Glycerone-phosphate + D-Glyceraldehyde  (cytosol)
   Genes: NC_010628_1_244883_243828
   KEGG R02568; MetaNetX MNXR99460

10. beta-D-fructose-1,6-bisphosphate D-glyceraldehyde-3-phosphate-lyase (glycerone-phosphate-forming), EC 4.1.2.13, 4.1.2.7
   1,6-di-O-phosphonato-beta-D-fructofuranose ⇌ Glycerone-phosphate + Glyceraldehyde3-phosphate  (cytosol)
   Genes: NC_010628_1_244883_243828

11. D-Glyceraldehyde-3-phosphate:NAD+ oxidoreductase(phosphorylating), EC 1.2.1.12
   Phosphate + NAD + Glyceraldehyde3-phosphate ⇌ H+ + NADH + 1,3-Bisphospho-D-glycerate  (cytosol)
   Genes: NC_010628_1_49424_48399 or NC_010628_1_544613_543624
   KEGG R01061; MetaNetX MNXR100040

12. ATP:3-phospho-D-glycerate 1-phosphotransferase, EC 2.7.2.3
   3-Phosphoglycerate + ATP ⇌ ADP + 1,3-Bisphospho-D-glycerate  (cytosol)
   Genes: NC_010628_1_7333375_7334535
   KEGG R01512; MetaNetX MNXR102538

13. 2,3-bisphospho-D-glycerate 2-phosphohydrolase, EC 5.4.2.11, 3.1.3.13
   H2O + DPG → Phosphate + 2 H+ + 3-Phosphoglycerate  (cytosol)

14. 2-Phospho-D-glycerate 2,3-phosphomutase, EC 5.4.2.12
   2-Phospho-D-glycerate ⇌ 3-Phosphoglycerate  (cytosol)
   Genes: NC_010628_1_5442279_5440747
   KEGG R01518; MetaNetX MNXR102547

15. alpha-D-Glucose 6-phosphate ketol-isomerase, EC 5.3.1.9
   D-glucose-6-phosphate ⇌ beta-D-Glucose 6-phosphate  (cytosol)
   Genes: NC_010628_1_4940007_4941527

16. 3-Phospho-D-erythronate hydro-lyase, EC 4.2.1.11
   3-Phospho-D-erythronate ⇌ H2O + Phosphoenol-4-deoxy-3-tetrulosonate  (cytosol)
   Genes: NC_010628_1_4408911_4407643
   KEGG R04206; MetaNetX MNXR108733

17. alpha-D-Glucose 6-phosphate ketol-isomerase, EC 5.3.1.9
   6-O-phosphonato-alpha-D-glucopyranose ⇌ 6-O-phosphonato-beta-D-fructofuranose  (cytosol)
   Genes: NC_010628_1_4940007_4941527

18. beta-D-Fructose 1,6-bisphosphate 1-phosphohydrolase, EC 3.1.3.11
   H2O + 1,6-di-O-phosphonato-beta-D-fructofuranose → Phosphate + 6-O-phosphonato-beta-D-fructofuranose  (cytosol)
   Genes: NC_010628_1_4932940_4933974 or NC_010628_1_5055566_5056576

19. Fructose-bisphosphatase, EC 3.1.3.11
   H2O + 1,6-di-O-phosphonato-beta-D-fructofuranose → Phosphate + D-fructose-6-phosphate  (cytosol)
   Genes: NC_010628_1_4932940_4933974 or NC_010628_1_5055566_5056576

Subsystem: gluconeogenesis III